# Biotin metabolism - Thermofilum adornatum 1910b
KEGG pathway thb00780
Organism: Thermofilum adornatum 1910b (Prokaryotes > Archaea > Thermoproteota > Thermofilum)
Derived from the reference map by orthology, which does not show that the pathway is active here.
Class: Metabolism > Metabolism of cofactors and vitamins

Biotin (vitamin H or vitamin B7) is the essential cofactor of biotin-dependent carboxylases, such as pyruvate carboxylase and acetyl-CoA carboxylase. Mammals cannot synthesize biotin, while in bacteria, fungi, and plants it is synthesized from pimelate thioester through different pathways. In E. coli and many organisms, pimelate thioester is derived from malonyl-ACP. The pathway starts with the methylation to malonyl-ACP methyl ester, followed by the fatty acid chain elongation cycle to form pimeloyl-ACP methyl ester, which is then demethylated to form pimeloyl-ACP. Pimeloyl-ACP is converted to biotin through the final four steps in the biotin bicyclic ring assembly, which are conserved among biotin-producing organisms. In B. subtilis, biotin is derived from pimeloyl-ACP formed by oxidative cleavage of long-chain acyl-ACPs. Some bacteria synthesize biotin from pimeloyl-CoA derived from pimelate. Biotin is covalently attached to biotin-dependent carboxylase by biotin protein ligase, also known as holocarboxylase synthase in mammals, to form an active holocarboxylase. After degradation of the biotinylated carboxylase into biocytin, it is further degraded by biotinidase to release free biotin, which is recycled in holocarboxylase synthesis. Biotin is catabolized by beta-oxidation of the valeric acid side chain or oxidation of sulfur in the heterocyclic ring.

## Reactions
* 3-Ketoglutaryl-[acp] methyl ester => 3-Hydroxyglutaryl-[acp] methyl ester. 3-Ketoglutaryl-[acp] methyl ester + NADPH + H+ <=> 3-Hydroxyglutaryl-[acp] methyl ester + NADP+ (R10116, EC 1.1.1.100). Catalysed by 3-oxoacyl-[acyl-carrier protein] reductase: N186_00680, N186_09690.
* 3-Ketopimeloyl-[acp] methyl ester => 3-Hydroxypimeloyl-[acp] methyl ester. 3-Ketopimeloyl-[acp] methyl ester + NADPH + H+ <=> 3-Hydroxypimeloyl-[acp] methyl ester + NADP+ (R10120, EC 1.1.1.100). Catalysed by 3-oxoacyl-[acyl-carrier protein] reductase: N186_00680, N186_09690.
* Biotin => Biotinyl-5'-AMP. ATP + Biotin <=> Diphosphate + Biotinyl-5'-AMP (R01074, EC 6.3.4.15). Catalysed by BirA family transcriptional regulator, biotin operon repressor / biotin---[acetyl-CoA-carboxylase] ligase: N186_00090.
* Biotinyl-5'-AMP => Holo-[carboxylase]. Biotinyl-5'-AMP + Apo-[carboxylase] <=> AMP + Holo-[carboxylase] (R05145, EC 6.3.4.15). Catalysed by BirA family transcriptional regulator, biotin operon repressor / biotin---[acetyl-CoA-carboxylase] ligase: N186_00090.
